Fatty acid synthesis in Klebsiella pneumoniae UHKPC29
Subsystem of AGORA2 Klebsiella pneumoniae UHKPC29, a genome-scale metabolic model of Klebsiella pneumoniae UHKPC29, version 2.01. It holds 137 reactions and 22 genes.
Reactions are grouped by the subsystem they have in other AGORA2 strains.

- FAD + Hexanoyl-CoA (n-C6:0CoA) -> FADH2 + trans-Hex-2-enoyl-CoA in the cytoplasm. acyl-CoA dehydrogeanse (hexanoyl-CoA), irreversible, encoded by WP_004151338.1 or HK47_RS07390 or HK47_RS07400.
- FAD + Octanoyl-CoA (n-C8:0CoA) <-> FADH2 + trans-Oct-2-enoyl-CoA in the cytoplasm. acyl-CoA dehydrogenase (octanoyl-CoA) (EC 1.3.3.6, 1.3.8.7, 1.3.8.8), encoded by HK47_RS07400 or WP_004151338.1 or HK47_RS07390.
- (S)-3-Hydroxyoctanoyl-CoA <-> H2O + trans-Oct-2-enoyl-CoA in the cytoplasm. 3-hydroxyacyl-CoA dehydratase (3-hydroxyoctanoyl-CoA) (EC 4.2.1.17), encoded by HK47_RS13655 or HK47_RS12865.
- Decanoyl-CoA (n-C10:0CoA) + FAD <-> trans-Dec-2-enoyl-CoA + FADH2 in the cytoplasm. acyl-CoA dehydrogenase (decanoyl-CoA) (EC 1.3.99.3), encoded by HK47_RS07400 or WP_004151338.1 or HK47_RS07390.
- (S)-3-Hydroxydecanoyl-CoA <-> trans-Dec-2-enoyl-CoA + H2O in the cytoplasm. 3-hydroxyacyl-CoA dehydratase (3-hydroxydecanoyl-CoA) (EC 4.2.1.17), encoded by HK47_RS13655 or HK47_RS12865.
- Dodecanoyl-CoA (n-C12:0CoA) + FAD <-> trans-Dodec-2-enoyl-CoA + FADH2 in the cytoplasm. acyl-CoA dehydrogenase (dodecanoyl-CoA) (EC 1.3.3.6, 1.3.8.7, 1.3.8.8), encoded by HK47_RS07390 or WP_004151338.1 or HK47_RS07400.
- (S)-3-Hydroxydodecanoyl-CoA <-> trans-Dodec-2-enoyl-CoA + H2O in the cytoplasm. 3-hydroxyacyl-CoA dehydratase (3-hydroxydodecanoyl-CoA) (EC 4.2.1.17), encoded by HK47_RS12865 or HK47_RS13655.
- 10-methyl-trans-undec-2-enoyl-ACP + H+ + NADH -> 10-methyl-undecanoyl-ACP + NAD+ in the cytoplasm. 10-methyl-trans-undec-2-enoyl-ACPNAD+ oxidoreductase (A-specific) (EC 1.3.1.9), encoded by HK47_RS24595.
- 10-methyl-undecanoyl-ACP + H+ + Malonyl-[acyl-carrier protein] -> 12-methyl-3-oxo-tridecanoyl-ACP + acyl carrier protein + CO2 in the cytoplasm. 10-methyl-undecanoyl-ACPmalonyl-[acyl-carrier-protein] C-acyltransferase (decarboxylating) (EC 2.3.1.41), encoded by HK47_RS08580 and (HK47_RS09470 or HK47_RS08600).
- 12-methyl-3-oxo-tridecanoyl-ACP + H+ + NADPH <-> 12-methyl-3-hydroxy-tridecanoyl-ACP + NADP+ in the cytoplasm. 12-methyl-3-oxo-tridecanoyl-ACPNADP+ oxidoreductase (EC 1.1.1.100), encoded by HK47_RS10105 or HK47_RS03825 or HK47_RS08590 or HK47_RS03385 or HK47_RS04875.
- acyl carrier protein + CO2 + H2O + Myristoyl-ACP (n-C14:0ACP) + 2 NADP+ -> Dodecanoyl-ACP (n-C12:0ACP) + 3 H+ + Malonyl-[acyl-carrier protein] + 2 NADPH in the cytoplasm. Fatty-acyl-ACP synthase (n-C14:0ACP), reversed, no gene assigned.
- Dodecanoyl-ACP (n-C12:0ACP) + H+ + Malonyl-[acyl-carrier protein] -> 3-Oxotetradecanoyl-[acyl-carrier protein] + acyl carrier protein + CO2 in the cytoplasm. 3-oxoacyl-[acyl-carrier-protein] synthase (n-C14:0) (EC 2.3.1.41), encoded by (HK47_RS08580 and (HK47_RS09470 or HK47_RS08600)) or HK47_RS13700.
- 3-Oxotetradecanoyl-[acyl-carrier protein] + H+ + NADPH <-> (R)-3-Hydroxytetradecanoyl-[acyl-carrier protein] + NADP+ in the cytoplasm. 3-oxoacyl-[acyl-carrier-protein] reductase (n-C14:0) (EC 1.1.1.100), encoded by HK47_RS10105 or HK47_RS03825 or HK47_RS03385 or HK47_RS08590 or HK47_RS04875.
- (R)-3-Hydroxytetradecanoyl-[acyl-carrier protein] -> H2O + trans-Tetradec-2-enoyl-[acyl-carrier protein] in the cytoplasm. 3-hydroxyacyl-[acyl-carrier-protein] dehydratase (n-C14:0) (EC 4.2.1.59), no gene assigned.
- H+ + NADH + trans-Tetradec-2-enoyl-[acyl-carrier protein] -> Myristoyl-ACP (n-C14:0ACP) + NAD+ in the cytoplasm. enoyl-[acyl-carrier-protein] reductase (NADH) (n-C14:0) (EC 1.3.1.9), encoded by HK47_RS24595.
- H+ + Malonyl-[acyl-carrier protein] + Myristoyl-ACP (n-C14:0ACP) -> 3-Oxohexadecanoyl-[acyl-carrier protein] + acyl carrier protein + CO2 in the cytoplasm. 3-oxoacyl-[acyl-carrier-protein] synthase (n-C16:0) (EC 2.3.1.41), encoded by (HK47_RS08580 and (HK47_RS09470 or HK47_RS08600)) or HK47_RS13700.
- 3-Oxohexadecanoyl-[acyl-carrier protein] + H+ + NADPH <-> R-3-hydroxypalmitoyl-[acyl-carrier protein] + NADP+ in the cytoplasm. 3-oxoacyl-[acyl-carrier-protein] reductase (n-C16:0) (EC 1.1.1.100), encoded by HK47_RS03385 or HK47_RS04875 or HK47_RS08590 or HK47_RS10105 or HK47_RS03825.
- H+ + Malonyl-[acyl-carrier protein] + Octanoyl-ACP (n-C8:0ACP) -> 3-Oxodecanoyl-[acyl-carrier protein] + acyl carrier protein + CO2 in the cytoplasm. 3-oxoacyl-[acyl-carrier-protein] synthase (n-C10:0) (EC 2.3.1.41), encoded by ((HK47_RS08600 or HK47_RS09470) and HK47_RS08580) or HK47_RS13700.
- 3-Oxodecanoyl-[acyl-carrier protein] + H+ + NADPH <-> (R)-3-Hydroxydecanoyl-[acyl-carrier protein] + NADP+ in the cytoplasm. 3-oxoacyl-[acyl-carrier-protein] reductase (n-C10:0) (EC 1.1.1.100), encoded by HK47_RS03825 or HK47_RS10105 or HK47_RS04875 or HK47_RS03385 or HK47_RS08590.
- (R)-3-Hydroxydecanoyl-[acyl-carrier protein] -> H2O + trans-Dec-2-enoyl-[acyl-carrier protein] in the cytoplasm. 3-hydroxyacyl-[acyl-carrier-protein] dehydratase (n-C10:0) (EC 4.2.1.59), no gene assigned.
- H+ + NADH + trans-Dec-2-enoyl-[acyl-carrier protein] -> Decanoyl-ACP (n-C10:0ACP) + NAD+ in the cytoplasm. enoyl-[acyl-carrier-protein] reductase (NADH) (n-C10:0) (EC 1.3.1.9), encoded by HK47_RS24595.
- Decanoyl-ACP (n-C10:0ACP) + H+ + Malonyl-[acyl-carrier protein] -> 3-Oxododecanoyl-[acyl-carrier protein] + acyl carrier protein + CO2 in the cytoplasm. 3-oxoacyl-[acyl-carrier-protein] synthase (n-C12:0) (EC 2.3.1.41), encoded by (HK47_RS08580 and (HK47_RS08600 or HK47_RS09470)) or HK47_RS13700.
- 3-Oxododecanoyl-[acyl-carrier protein] + H+ + NADPH <-> (R)-3-Hydroxydodecanoyl-[acyl-carrier protein] + NADP+ in the cytoplasm. 3-oxoacyl-[acyl-carrier-protein] reductase (n-C12:0) (EC 1.1.1.100), encoded by HK47_RS03825 or HK47_RS10105 or HK47_RS04875 or HK47_RS03385 or HK47_RS08590.
- (R)-3-Hydroxydodecanoyl-[acyl-carrier protein] -> H2O + trans-Dodec-2-enoyl-[acyl-carrier protein] in the cytoplasm. 3-hydroxyacyl-[acyl-carrier-protein] dehydratase (n-C12:0) (EC 4.2.1.59), no gene assigned.
- H+ + NADH + trans-Dodec-2-enoyl-[acyl-carrier protein] -> Dodecanoyl-ACP (n-C12:0ACP) + NAD+ in the cytoplasm. enoyl-[acyl-carrier-protein] reductase (NADH) (n-C12:0) (EC 1.3.1.9), encoded by HK47_RS24595.
- 10-methyl-dodecanoyl-ACP + H+ + Malonyl-[acyl-carrier protein] -> 12-methyl-3-oxo-tetra-decanoyl-ACP + acyl carrier protein + CO2 in the cytoplasm. 10-methyl-dodecanoyl-ACPmalonyl-[acyl-carrier-protein] C-acyltransferase (decarboxylating) (EC 2.3.1.41), encoded by (HK47_RS08600 or HK47_RS09470) and HK47_RS08580.
- 12-methyl-3-oxo-tetra-decanoyl-ACP + H+ + NADPH <-> 12-methyl-3-hydroxy-tetra-decanoyl-ACP + NADP+ in the cytoplasm. 12-methyl-3-oxo-tetra-decanoyl-ACPNADP+ oxidoreductase (EC 1.1.1.100), encoded by HK47_RS03825 or HK47_RS10105 or HK47_RS03385 or HK47_RS04875 or HK47_RS08590.
- 12-methyl-3-hydroxy-tetra-decanoyl-ACP -> 12-methyl-trans-tetra-dec-2-enoyl-ACP + H2O in the cytoplasm. 12-methyl-3-hydroxy-tetra-decanoyl-ACP hydro-lyase (EC 4.2.1.59), no gene assigned.
- 12-methyl-trans-tetra-dec-2-enoyl-ACP + H+ + NADH -> 12-methyl-tetra-decanoyl-ACP + NAD+ in the cytoplasm. 12-methyl-trans-tetra-dec-2-enoyl-ACPNAD+ oxidoreductase (A-specific) (EC 1.3.1.9), encoded by HK47_RS24595.
- 12-methyl-tetra-decanoyl-ACP + H+ + Malonyl-[acyl-carrier protein] -> 14-methyl-3-oxo-hexa-decanoyl-ACP + acyl carrier protein + CO2 in the cytoplasm. 12-methyl-tetra-decanoyl-ACPmalonyl-[acyl-carrier-protein] C-acyltransferase (decarboxylating) (EC 2.3.1.41), encoded by (HK47_RS09470 or HK47_RS08600) and HK47_RS08580.
- 14-methyl-3-oxo-hexa-decanoyl-ACP + H+ + NADPH <-> 14-methyl-3-hydroxy-hexa-decanoyl-ACP + NADP+ in the cytoplasm. 14-methyl-3-oxo-hexa-decanoyl-ACPNADP+ oxidoreductase (EC 1.1.1.100), encoded by HK47_RS08590 or HK47_RS03385 or HK47_RS04875 or HK47_RS10105 or HK47_RS03825.
- 14-methyl-3-hydroxy-hexa-decanoyl-ACP -> 14-methyl-trans-hexa-dec-2-enoyl-ACP + H2O in the cytoplasm. 14-methyl-3-hydroxy-hexa-decanoyl-ACP hydro-lyase (EC 4.2.1.59), no gene assigned.
- 14-methyl-trans-hexa-dec-2-enoyl-ACP + H+ + NADH -> 14-methyl-hexa-decanoyl-ACP + NAD+ in the cytoplasm. 14-methyl-trans-hexa-dec-2-enoyl-ACPNAD+ oxidoreductase (A-specific) (EC 1.3.1.9), encoded by HK47_RS24595.
- 11-methyl-dodecanoyl-ACP + H+ + Malonyl-[acyl-carrier protein] -> 13-methyl-3-oxo-tetra-decanoyl-ACP + acyl carrier protein + CO2 in the cytoplasm. 11-methyl-dodecanoyl-ACPmalonyl-[acyl-carrier-protein] C-acyltransferase (decarboxylating) (EC 2.3.1.41), encoded by (HK47_RS08600 or HK47_RS09470) and HK47_RS08580.
- 13-methyl-3-oxo-tetra-decanoyl-ACP + H+ + NADPH <-> 13-methyl-3-hydroxy-tetra-decanoyl-ACP + NADP+ in the cytoplasm. 13-methyl-3-oxo-tetra-decanoyl-ACPNADP+ oxidoreductase (EC 1.1.1.100), encoded by HK47_RS10105 or HK47_RS03825 or HK47_RS03385 or HK47_RS04875 or HK47_RS08590.
- 13-methyl-3-hydroxy-tetra-decanoyl-ACP -> 13-methyl-trans-tetra-dec-2-enoyl-ACP + H2O in the cytoplasm. 13-methyl-3-hydroxy-tetra-decanoyl-ACP hydro-lyase (EC 4.2.1.59), no gene assigned.
- 13-methyl-trans-tetra-dec-2-enoyl-ACP + H+ + NADH -> 13-methyl-tetra-decanoyl-ACP + NAD+ in the cytoplasm. 13-methyl-trans-tetra-dec-2-enoyl-ACPNAD+ oxidoreductase (A-specific) (EC 1.3.1.9), encoded by HK47_RS24595.
- 13-methyl-tetra-decanoyl-ACP + H+ + Malonyl-[acyl-carrier protein] -> 15-methyl-3-oxo-hexa-decanoyl-ACP + acyl carrier protein + CO2 in the cytoplasm. 13-methyl-tetra-decanoyl-ACPmalonyl-[acyl-carrier-protein] C-acyltransferase (decarboxylating) (EC 2.3.1.41), encoded by HK47_RS08580 and (HK47_RS08600 or HK47_RS09470).
- 15-methyl-3-oxo-hexa-decanoyl-ACP + H+ + NADPH <-> 15-methyl-3-hydroxy-hexa-decanoyl-ACP + NADP+ in the cytoplasm. 15-methyl-3-oxo-hexa-decanoyl-ACPNADP+ oxidoreductase (EC 1.1.1.100), encoded by HK47_RS10105 or HK47_RS03825 or HK47_RS03385 or HK47_RS04875 or HK47_RS08590.
- 15-methyl-3-hydroxy-hexa-decanoyl-ACP -> 15-methyl-trans-hexa-dec-2-enoyl-ACP + H2O in the cytoplasm. 15-methyl-3-hydroxy-hexa-decanoyl-ACP hydro-lyase (EC 4.2.1.59), no gene assigned.
- 15-methyl-trans-hexa-dec-2-enoyl-ACP + H+ + NADH -> 15-methyl-hexa-decanoyl-ACP + NAD+ in the cytoplasm. 15-methyl-trans-hexa-dec-2-enoyl-ACPNAD+ oxidoreductase (A-specific) (EC 1.3.1.9), encoded by HK47_RS24595.
- 12-methyl-tridecanoyl-ACP + H+ + Malonyl-[acyl-carrier protein] -> 14-methyl-3-oxo-pentadecanoyl-ACP + acyl carrier protein + CO2 in the cytoplasm. 12-methyl-tridecanoyl-ACPmalonyl-[acyl-carrier-protein] C-acyltransferase (decarboxylating) (EC 2.3.1.41), encoded by HK47_RS08580 and (HK47_RS08600 or HK47_RS09470).
- 14-methyl-3-oxo-pentadecanoyl-ACP + H+ + NADPH <-> 14-methyl-3-hydroxy-pentadecanoyl-ACP + NADP+ in the cytoplasm. 14-methyl-3-oxo-pentadecanoyl-ACPNADP+ oxidoreductase (EC 1.1.1.100), encoded by HK47_RS03385 or HK47_RS08590 or HK47_RS04875 or HK47_RS03825 or HK47_RS10105.
- H+ + Malonyl-[acyl-carrier protein] + Palmitoyl-ACP (n-C16:0ACP) -> 3-Oxooctadecanoyl-[acyl-carrier protein] + acyl carrier protein + CO2 in the cytoplasm. 3-oxoacyl-[acyl-carrier-protein] synthase (n-C18:0) (EC 2.3.1.41), encoded by HK47_RS08580 and (HK47_RS09470 or HK47_RS08600).
- 3-Oxooctadecanoyl-[acyl-carrier protein] + H+ + NADPH <-> (R)-3-Hydroxyoctadecanoyl-[acyl-carrier protein] + NADP+ in the cytoplasm. 3-oxoacyl-[acyl-carrier-protein] reductase (n-C18:0) (EC 1.1.1.100), encoded by HK47_RS03385 or HK47_RS04875 or HK47_RS08590 or HK47_RS03825 or HK47_RS10105.
- (R)-3-Hydroxyoctadecanoyl-[acyl-carrier protein] -> H2O + trans-octadec-2-enoyl-[acyl-carrier protein] in the cytoplasm. 3-hydroxyacyl-[acyl-carrier-protein] dehydratase (n-C18:0) (EC 4.2.1.59), no gene assigned.
- H+ + NADH + trans-octadec-2-enoyl-[acyl-carrier protein] -> NAD+ + Octadecanoyl-ACP (n-C18:0ACP) in the cytoplasm. enoyl-[acyl-carrier-protein] reductase (NADH) (n-C18:0) (EC 1.3.1.9), encoded by HK47_RS24595.
- 2-methylpropionyl-ACP,isobutyryl-ACP + H+ + Malonyl-[acyl-carrier protein] -> 4-methyl-3-oxo-pentanoyl-ACP + acyl carrier protein + CO2 in the cytoplasm. 2-methylpropionyl-ACPmalonyl-[acyl-carrier-protein] C-acyltransferase (decarboxylating) (EC 2.3.1.41), encoded by HK47_RS08580 and (HK47_RS08600 or HK47_RS09470).
- 4-methyl-3-oxo-pentanoyl-ACP + H+ + NADPH <-> 4-methyl-3-hydroxy-pentanoyl-ACP + NADP+ in the cytoplasm. 4-methyl-3-oxo-pentanoyl-ACPNADP+ oxidoreductase (EC 1.1.1.100), encoded by HK47_RS04875 or HK47_RS03385 or HK47_RS08590 or HK47_RS03825 or HK47_RS10105.
- 3-methylbutanoyl-ACP,isovaleryl-ACP + H+ + Malonyl-[acyl-carrier protein] -> 5-methyl-3-oxo-hexanoyl-ACP + acyl carrier protein + CO2 in the cytoplasm. 3-methylbutanoyl-ACPmalonyl-[acyl-carrier-protein] C-acyltransferase (decarboxylating) (EC 2.3.1.41), encoded by (HK47_RS09470 or HK47_RS08600) and HK47_RS08580.
- 5-methyl-3-oxo-hexanoyl-ACP + H+ + NADPH <-> 5-methyl-3-hydroxy-hexanoyl-ACP + NADP+ in the cytoplasm. 5-methyl-3-oxo-hexanoyl-ACPNADP+ oxidoreductase (EC 1.1.1.100), encoded by HK47_RS08590 or HK47_RS03385 or HK47_RS04875 or HK47_RS10105 or HK47_RS03825.
- 5-methyl-3-hydroxy-hexanoyl-ACP -> 5-methyl-trans-hex-2-enoyl-ACP + H2O in the cytoplasm. 5-methyl-3-hydroxy-hexanoyl-ACP hydro-lyase (EC 4.2.1.59), no gene assigned.
- 5-methyl-trans-hex-2-enoyl-ACP + H+ + NADH -> 5-methyl-hexanoyl-ACP + NAD+ in the cytoplasm. 5-methyl-trans-hex-2-enoyl-ACPNAD+ oxidoreductase (A-specific) (EC 1.3.1.9), encoded by HK47_RS24595.
- 5-methyl-hexanoyl-ACP + H+ + Malonyl-[acyl-carrier protein] -> 7-methyl-3-oxo-octanoyl-ACP + acyl carrier protein + CO2 in the cytoplasm. 5-methyl-hexanoyl-ACPmalonyl-[acyl-carrier-protein] C-acyltransferase (decarboxylating) (EC 2.3.1.41), encoded by HK47_RS08580 and (HK47_RS09470 or HK47_RS08600).
- 7-methyl-3-oxo-octanoyl-ACP + H+ + NADPH <-> 7-methyl-3-hydroxy-octanoyl-ACP + NADP+ in the cytoplasm. 7-methyl-3-oxo-octanoyl-ACPNADP+ oxidoreductase (EC 1.1.1.100), encoded by HK47_RS10105 or HK47_RS03825 or HK47_RS04875 or HK47_RS03385 or HK47_RS08590.
- 7-methyl-3-hydroxy-octanoyl-ACP -> 7-methyl-trans-oct-2-enoyl-ACP + H2O in the cytoplasm. 7-methyl-3-hydroxy-octanoyl-ACP hydro-lyase (EC 4.2.1.59), no gene assigned.
- 7-methyl-trans-oct-2-enoyl-ACP + H+ + NADH -> 7-methyl-octanoyl-ACP + NAD+ in the cytoplasm. 7-methyl-trans-oct-2-enoyl-ACPNAD+ oxidoreductase (A-specific) (EC 1.3.1.9), encoded by HK47_RS24595.
- 7-methyl-octanoyl-ACP + H+ + Malonyl-[acyl-carrier protein] -> 9-methyl-3-oxo-decanoyl-ACP + acyl carrier protein + CO2 in the cytoplasm. 7-methyl-octanoyl-ACPmalonyl-[acyl-carrier-protein] C-acyltransferase (decarboxylating) (EC 2.3.1.41), encoded by (HK47_RS08600 or HK47_RS09470) and HK47_RS08580.
- 9-methyl-3-oxo-decanoyl-ACP + H+ + NADPH <-> 9-methyl-3-hydroxy-decanoyl-ACP + NADP+ in the cytoplasm. 9-methyl-3-oxo-decanoyl-ACPNADP+ oxidoreductase (EC 1.1.1.100), encoded by HK47_RS03385 or HK47_RS04875 or HK47_RS08590 or HK47_RS03825 or HK47_RS10105.
- 9-methyl-3-hydroxy-decanoyl-ACP -> 9-methyl-trans-dec-2-enoyl-ACP + H2O in the cytoplasm. 9-methyl-3-hydroxy-decanoyl-ACP hydro-lyase (EC 4.2.1.59), no gene assigned.
- 9-methyl-trans-dec-2-enoyl-ACP + H+ + NADH -> 9-methyl-decanoyl-ACP + NAD+ in the cytoplasm. 9-methyl-trans-dec-2-enoyl-ACPNAD+ oxidoreductase (A-specific) (EC 1.3.1.9), encoded by HK47_RS24595.
- 9-methyl-decanoyl-ACP + H+ + Malonyl-[acyl-carrier protein] -> 11-methyl-3-oxo-dodecanoyl-ACP + acyl carrier protein + CO2 in the cytoplasm. 9-methyl-decanoyl-ACPmalonyl-[acyl-carrier-protein] C-acyltransferase (decarboxylating) (EC 2.3.1.41), encoded by (HK47_RS08600 or HK47_RS09470) and HK47_RS08580.
- 11-methyl-3-oxo-dodecanoyl-ACP + H+ + NADPH <-> 11-methyl-3-hydroxy-dodecanoyl-ACP + NADP+ in the cytoplasm. 11-methyl-3-oxo-dodecanoyl-ACPNADP+ oxidoreductase (EC 1.1.1.100), encoded by HK47_RS04875 or HK47_RS03385 or HK47_RS08590 or HK47_RS10105 or HK47_RS03825.
- 11-methyl-3-hydroxy-dodecanoyl-ACP -> 11-methyl-trans-dodec-2-enoyl-ACP + H2O in the cytoplasm. 11-methyl-3-hydroxy-dodecanoyl-ACP hydro-lyase (EC 4.2.1.59), no gene assigned.
- 11-methyl-trans-dodec-2-enoyl-ACP + H+ + NADH -> 11-methyl-dodecanoyl-ACP + NAD+ in the cytoplasm. 11-methyl-trans-dodec-2-enoyl-ACPNAD+ oxidoreductase (A-specific) (EC 1.3.1.9), encoded by HK47_RS24595.
- 2-methylbutanoyl-ACP,2-methylbutyryl-ACP + H+ + Malonyl-[acyl-carrier protein] -> 4-methyl-3-oxo-hexanoyl-ACP + acyl carrier protein + CO2 in the cytoplasm. 4-methyl-3-oxo-hexanoyl-ACPmalonyl-[acyl-carrier-protein] C-acyltransferase (decarboxylating) (EC 2.3.1.41), encoded by HK47_RS08580 and (HK47_RS09470 or HK47_RS08600).
- 4-methyl-3-oxo-hexanoyl-ACP + H+ + NADPH <-> 4-methyl-3-hydroxy-hexanoyl-ACP + NADP+ in the cytoplasm. 4-methyl-3-oxo-hexanoyl-ACPNADP+ oxidoreductase (EC 1.1.1.100), encoded by HK47_RS04875 or HK47_RS03385 or HK47_RS08590 or HK47_RS10105 or HK47_RS03825.
- 4-methyl-3-hydroxy-hexanoyl-ACP -> 4-methyl-trans-hex-2-enoyl-ACP + H2O in the cytoplasm. 4-methyl-3-hydroxy-hexanoyl-ACP hydro-lyase (EC 4.2.1.59), no gene assigned.
- 4-methyl-trans-hex-2-enoyl-ACP + H+ + NADH -> 4-methyl-hexanoyl-ACP + NAD+ in the cytoplasm. 4-methyl-trans-hex-2-enoyl-ACPNAD+ oxidoreductase (A-specific) (EC 1.3.1.9), encoded by HK47_RS24595.
- 4-methyl-hexanoyl-ACP + H+ + Malonyl-[acyl-carrier protein] -> 6-methyl-3-oxo-octanoyl-ACP + acyl carrier protein + CO2 in the cytoplasm. 4-methyl-hexanoyl-ACPmalonyl-[acyl-carrier-protein] C-acyltransferase (decarboxylating) (EC 2.3.1.41), encoded by (HK47_RS09470 or HK47_RS08600) and HK47_RS08580.
- 6-methyl-3-oxo-octanoyl-ACP + H+ + NADPH <-> 6-methyl-3-hydroxy-octanoyl-ACP + NADP+ in the cytoplasm. 6-methyl-3-oxo-octanoyl-ACPNADP+ oxidoreductase (EC 1.1.1.100), encoded by HK47_RS08590 or HK47_RS03385 or HK47_RS04875 or HK47_RS10105 or HK47_RS03825.
- 6-methyl-3-hydroxy-octanoyl-ACP -> 6-methyl-trans-oct-2-enoyl-ACP + H2O in the cytoplasm. 6-methyl-3-hydroxy-octanoyl-ACP hydro-lyase (EC 4.2.1.59), no gene assigned.
- 6-methyl-trans-oct-2-enoyl-ACP + H+ + NADH -> 6-methyl-octanoyl-ACP + NAD+ in the cytoplasm. 6-methyl-trans-oct-2-enoyl-ACPNAD+ oxidoreductase (A-specific) (EC 1.3.1.9), encoded by HK47_RS24595.
- 6-methyl-octanoyl-ACP + H+ + Malonyl-[acyl-carrier protein] -> 8-methyl-3-oxo-decanoyl-ACP + acyl carrier protein + CO2 in the cytoplasm. 6-methyl-octanoyl-ACPmalonyl-[acyl-carrier-protein] C-acyltransferase (decarboxylating) (EC 2.3.1.41), encoded by HK47_RS08580 and (HK47_RS08600 or HK47_RS09470).
- 8-methyl-3-oxo-decanoyl-ACP + H+ + NADPH <-> 8-methyl-3-hydroxy-decanoyl-ACP + NADP+ in the cytoplasm. 8-methyl-3-oxo-decanoyl-ACPNADP+ oxidoreductase (EC 1.1.1.100), encoded by HK47_RS03825 or HK47_RS10105 or HK47_RS04875 or HK47_RS03385 or HK47_RS08590.
- 8-methyl-3-hydroxy-decanoyl-ACP -> 8-methyl-trans-dec-2-enoyl-ACP + H2O in the cytoplasm. 8-methyl-3-hydroxy-decanoyl-ACP hydro-lyase (EC 4.2.1.59), no gene assigned.
- 8-methyl-trans-dec-2-enoyl-ACP + H+ + NADH -> 8-methyl-decanoyl-ACP + NAD+ in the cytoplasm. 8-methyl-trans-dec-2-enoyl-ACPNAD+ oxidoreductase (A-specific) (EC 1.3.1.9), encoded by HK47_RS24595.
- 8-methyl-decanoyl-ACP + H+ + Malonyl-[acyl-carrier protein] -> 10-methyl-3-oxo-dodecanoyl-ACP + acyl carrier protein + CO2 in the cytoplasm. 8-methyl-decanoyl-ACPmalonyl-[acyl-carrier-protein] C-acyltransferase (decarboxylating) (EC 2.3.1.41), encoded by (HK47_RS09470 or HK47_RS08600) and HK47_RS08580.
- 10-methyl-3-oxo-dodecanoyl-ACP + H+ + NADPH <-> 10-methyl-3-hydroxy-dodecanoyl-ACP + NADP+ in the cytoplasm. 10-methyl-3-oxo-dodecanoyl-ACPNADP+ oxidoreductase (EC 1.1.1.100), encoded by HK47_RS03385 or HK47_RS04875 or HK47_RS08590 or HK47_RS10105 or HK47_RS03825.
- 10-methyl-3-hydroxy-dodecanoyl-ACP -> 10-methyl-trans-dodec-2-enoyl-ACP + H2O in the cytoplasm. 10-methyl-3-hydroxy-dodecanoyl-ACP hydro-lyase (EC 4.2.1.59), no gene assigned.
- 10-methyl-trans-dodec-2-enoyl-ACP + H+ + NADH -> 10-methyl-dodecanoyl-ACP + NAD+ in the cytoplasm. 10-methyl-trans-dodec-2-enoyl-ACPNAD+ oxidoreductase (A-specific) (EC 1.3.1.9), encoded by HK47_RS24595.
- 4-methyl-pentanoyl-ACP + H+ + Malonyl-[acyl-carrier protein] -> 6-methyl-3-oxo-heptanoyl-ACP + acyl carrier protein + CO2 in the cytoplasm. 4-methyl-pentanoyl-ACPmalonyl-[acyl-carrier-protein] C-acyltransferase (decarboxylating) (EC 2.3.1.41), encoded by HK47_RS08580 and (HK47_RS09470 or HK47_RS08600).
- 6-methyl-3-oxo-heptanoyl-ACP + H+ + NADPH <-> 6-methyl-3-hydroxy-heptanoyl-ACP + NADP+ in the cytoplasm. 6-methyl-3-oxo-heptanoyl-ACPNADP+ oxidoreductase (EC 1.1.1.100), encoded by HK47_RS03385 or HK47_RS08590 or HK47_RS04875 or HK47_RS03825 or HK47_RS10105.
- Butyryl-ACP (n-C4:0ACP) + H+ + Malonyl-[acyl-carrier protein] -> 3-Oxohexanoyl-[acyl-carrier protein] + acyl carrier protein + CO2 in the cytoplasm. 3-oxoacyl-[acyl-carrier-protein] synthase (n-C6:0) (EC 2.3.1.41), encoded by ((HK47_RS08600 or HK47_RS09470) and HK47_RS08580) or HK47_RS13700.
- 3-Oxohexanoyl-[acyl-carrier protein] + H+ + NADPH <-> (R)-3-Hydroxyhexanoyl-[acyl-carrier protein] + NADP+ in the cytoplasm. 3-oxoacyl-[acyl-carrier-protein] reductase (n-C6:0) (EC 1.1.1.100), encoded by HK47_RS03385 or HK47_RS08590 or HK47_RS04875 or HK47_RS10105 or HK47_RS03825.
- (R)-3-Hydroxyhexanoyl-[acyl-carrier protein] -> H2O + trans-Hex-2-enoyl-[acyl-carrier protein] in the cytoplasm. 3-hydroxyacyl-[acyl-carrier-protein] dehydratase (n-C6:0) (EC 4.2.1.59), no gene assigned.
- H+ + NADH + trans-Hex-2-enoyl-[acyl-carrier protein] -> Hexanoyl-ACP (n-C6:0ACP) + NAD+ in the cytoplasm. enoyl-[acyl-carrier-protein] reductase (NADH) (n-C6:0) (EC 1.3.1.9), encoded by HK47_RS24595.
- H+ + Hexanoyl-ACP (n-C6:0ACP) + Malonyl-[acyl-carrier protein] -> 3-Oxooctanoyl-[acyl-carrier protein] + acyl carrier protein + CO2 in the cytoplasm. 3-oxoacyl-[acyl-carrier-protein] synthase (n-C8:0) (EC 2.3.1.41), encoded by ((HK47_RS08600 or HK47_RS09470) and HK47_RS08580) or HK47_RS13700.
- 3-Oxooctanoyl-[acyl-carrier protein] + H+ + NADPH <-> (R)-3-Hydroxyoctanoyl-[acyl-carrier protein] + NADP+ in the cytoplasm. 3-oxoacyl-[acyl-carrier-protein] reductase (n-C8:0) (EC 1.1.1.100), encoded by HK47_RS03385 or HK47_RS08590 or HK47_RS04875 or HK47_RS10105 or HK47_RS03825.
- (R)-3-Hydroxyoctanoyl-[acyl-carrier protein] -> H2O + trans-Oct-2-enoyl-[acyl-carrier protein] in the cytoplasm. 3-hydroxyacyl-[acyl-carrier-protein] dehydratase (n-C8:0) (EC 4.2.1.59), no gene assigned.
- H+ + NADH + trans-Oct-2-enoyl-[acyl-carrier protein] -> NAD+ + Octanoyl-ACP (n-C8:0ACP) in the cytoplasm. enoyl-[acyl-carrier-protein] reductase (NADH) (n-C8:0) (EC 1.3.1.9), encoded by HK47_RS24595.
- 6-methyl-heptanoyl-ACP + H+ + Malonyl-[acyl-carrier protein] -> 8-methyl-3-oxo-nonanoyl-ACP + acyl carrier protein + CO2 in the cytoplasm. 6-methyl-heptanoyl-ACPmalonyl-[acyl-carrier-protein] C-acyltransferase (decarboxylating) (EC 2.3.1.41), encoded by HK47_RS08580 and (HK47_RS09470 or HK47_RS08600).
- 8-methyl-3-oxo-nonanoyl-ACP + H+ + NADPH <-> 8-methyl-3-hydroxy-nonanoyl-ACP + NADP+ in the cytoplasm. 8-methyl-3-oxo-nonanoyl-ACPNADP+ oxidoreductase (EC 1.1.1.100), encoded by HK47_RS03825 or HK47_RS10105 or HK47_RS03385 or HK47_RS04875 or HK47_RS08590.
- 8-methyl-nonanoyl-ACP + H+ + Malonyl-[acyl-carrier protein] -> 10-methyl-3-oxo-undecanoyl-ACP + acyl carrier protein + CO2 in the cytoplasm. 8-methyl-nonanoyl-ACPmalonyl-[acyl-carrier-protein] C-acyltransferase (decarboxylating) (EC 2.3.1.41), encoded by HK47_RS08580 and (HK47_RS09470 or HK47_RS08600).
- 10-methyl-3-oxo-undecanoyl-ACP + H+ + NADPH <-> 10-methyl-3-hydroxy-undecanoyl-ACP + NADP+ in the cytoplasm. 10-methyl-3-oxo-undecanoyl-ACPNADP+ oxidoreductase (EC 1.1.1.100), encoded by HK47_RS03825 or HK47_RS10105 or HK47_RS03385 or HK47_RS08590 or HK47_RS04875.
- Acetyl-ACP + H+ + Malonyl-[acyl-carrier protein] -> acyl carrier protein + Acetoacetyl-ACP + CO2 in the cytoplasm. beta-ketoacyl-ACP synthase (EC 2.3.1.41), encoded by ((HK47_RS08600 or HK47_RS09470) and HK47_RS08580) or HK47_RS13700.
- Acetoacetyl-ACP + H+ + NADPH <-> (3R)-3-Hydroxyacyl-[acyl-carrier protein] + NADP+ in the cytoplasm. 3-oxoacyl-[acyl-carrier-protein] reductase (n-C4:0) (EC 1.1.1.100), encoded by HK47_RS03385 or HK47_RS04875 or HK47_RS08590 or HK47_RS03825 or HK47_RS10105.
- (3R)-3-Hydroxyacyl-[acyl-carrier protein] -> But-2-enoyl-[acyl-carrier protein] + H2O in the cytoplasm. 3-hydroxyacyl-[acyl-carrier-protein] dehydratase (n-C4:0) (EC 4.2.1.59), no gene assigned.
- But-2-enoyl-[acyl-carrier protein] + H+ + NADH -> Butyryl-ACP (n-C4:0ACP) + NAD+ in the cytoplasm. enoyl-[acyl-carrier-protein] reductase (NADH) (n-C4:0) (EC 1.3.1.9), encoded by HK47_RS24595.
- 12-methyl-trans-tridec-2-enoyl-ACP + H+ + NADH -> 12-methyl-tridecanoyl-ACP + NAD+ in the cytoplasm. 12-methyl-trans-tridec-2-enoyl-ACPNAD+ oxidoreductase (A-specific) (EC 1.3.1.9), encoded by HK47_RS24595.
- 14-methyl-trans-pentadec-2-enoyl-ACP + H+ + NADH -> 14-methyl-pentadecanoyl-ACP + NAD+ in the cytoplasm. 14-methyl-trans-pentadec-2-enoyl-ACPNAD+ oxidoreductase (A-specific) (EC 1.3.1.9), encoded by HK47_RS24595.
- H+ + NADH + trans-Hexadec-2-enoyl-[acyl-carrier protein] -> NAD+ + Palmitoyl-ACP (n-C16:0ACP) in the cytoplasm. enoyl-[acyl-carrier-protein] reductase (NADH) (n-C16:0) (EC 1.3.1.9), encoded by HK47_RS24595.
- 4-methyl-trans-pent-2-enoyl-ACP + H+ + NADH -> 4-methyl-pentanoyl-ACP + NAD+ in the cytoplasm. 4-methyl-trans-pent-2-enoyl-ACPNAD+ oxidoreductase (A-specific) (EC 1.3.1.9), encoded by HK47_RS24595.
- 6-methyl-trans-hept-2-enoyl-ACP + H+ + NADH -> 6-methyl-heptanoyl-ACP + NAD+ in the cytoplasm. 6-methyl-trans-hept-2-enoyl-ACPNAD+ oxidoreductase (A-specific) (EC 1.3.1.9), encoded by HK47_RS24595.
- 8-methyl-trans-non-2-enoyl-ACP + H+ + NADH -> 8-methyl-nonanoyl-ACP + NAD+ in the cytoplasm. 8-methyl-trans-non-2-enoyl-ACPNAD+ oxidoreductase (A-specific) (EC 1.3.1.9), encoded by HK47_RS24595.
- 2-Methylprop-2-enoyl-CoA + H2O -> (S)-3-Hydroxyisobutyryl-CoA in the cytoplasm. 3-hydroxyacyl-CoA dehydratase (3-hydroxyisobutyryl-CoA) (EC 4.2.1.17), encoded by HK47_RS12865 or HK47_RS13655.
- 2-methylcrotonoyl-CoA(4-) + H2O <-> (2S,3S)-3-hydroxy-2-methylbutanoyl-CoA(4-) in the cytoplasm. 2-Methylprop-2-enoyl-CoA (2-Methylbut-2-enoyl-CoA) (EC 4.2.1.17), encoded by HK47_RS13655 or HK47_RS12865.
- (2S,3S)-3-hydroxy-2-methylbutanoyl-CoA(4-) + NAD+ <-> 2-methylacetoacetyl-CoA(4-) + H+ + NADH in the cytoplasm. 3-hydroxyacyl-CoA dehydrogenase (2-Methylacetoacetyl-CoA) (EC 1.1.1.35), encoded by ((HK47_RS12865 or HK47_RS16405 or WP_071526697.1 or HK47_RS13655) and unknown gene) or HK47_RS12865 or HK47_RS16405 or WP_071526697.1 or HK47_RS13655.
- ATP + CoA + tetradecanoate (n-C14:0) -> AMP + Diphosphate + Tetradecanoyl-CoA (n-C14:0CoA) in the cytoplasm. Fatty-Acid- Coenzyme A Ligase (Tetradecanoate) (EC 6.2.1.3), encoded by WP_002910904.1 or WP_004150815.1 or HK47_RS25325.
- FAD + Tetradecanoyl-CoA (n-C14:0CoA) <-> FADH2 + trans-Tetradec-2-enoyl-CoA in the cytoplasm. acyl-CoA dehydrogenase (tetradecanoyl-CoA) (EC 1.3.3.6, 1.3.8.7, 1.3.8.8), encoded by HK47_RS07400 or WP_004151338.1 or HK47_RS07390.
- (S)-3-Hydroxytetradecanoyl-CoA <-> H2O + trans-Tetradec-2-enoyl-CoA in the cytoplasm. 3-hydroxyacyl-CoA dehydratase (3-hydroxytetradecanoyl-CoA) (EC 4.2.1.17), encoded by HK47_RS12865 or HK47_RS13655.
- ATP + CoA + Hexadecanoate (n-C16:0) -> AMP + Palmitoyl-CoA (n-C16:0CoA) + Diphosphate in the cytoplasm. C160 Fatty Acid Activation (EC 6.2.1.3), encoded by HK47_RS25325 or WP_004150815.1 or WP_002910904.1.
- FAD + Palmitoyl-CoA (n-C16:0CoA) <-> FADH2 + trans-Hexadec-2-enoyl-CoA in the cytoplasm. acyl-CoA dehydrogenase (hexadecanoyl-CoA) (EC 1.3.3.6, 1.3.8.7, 1.3.8.8), encoded by WP_004151338.1 or HK47_RS07390 or HK47_RS07400.
- (S)-3-Hydroxyhexadecanoyl-CoA <-> H2O + trans-Hexadec-2-enoyl-CoA in the cytoplasm. 3-hydroxyacyl-CoA dehydratase (3-hydroxyhexadecanoyl-CoA) (EC 4.2.1.17), encoded by HK47_RS12865 or HK47_RS13655.
- ATP + CoA + Hexadecenoate (n-C16:1) <-> AMP + Hexadecenoyl-CoA (n-C16:1CoA) + Diphosphate in the cytoplasm. Fatty-Acid- Coenzyme A Ligase (Hexadecenoate), encoded by HK47_RS25325 or WP_004150815.1 or WP_002910904.1.
- ATP + CoA + octadecanoate (n-C18:0) -> AMP + Diphosphate + Stearoyl-CoA (n-C18:0CoA) in the cytoplasm. C180 Fatty Acid Activation (EC 6.2.1.3), encoded by WP_004150815.1 or HK47_RS25325 or WP_002910904.1.
- ATP + CoA + octadecenoate (n-C18:1) -> AMP + Octadecenoyl-CoA (n-C18:1CoA) + Diphosphate in the cytoplasm. C181 Fatty Acid Activation (EC 6.2.1.3), encoded by HK47_RS25325 or WP_004150815.1 or WP_002910904.1.
- ATP + CoA + Fatty acid (Anteiso-C15:0) <-> fa4coa,Anteiso-C15:0 CoA Anteisopentadecanoyl-CoA + AMP + Diphosphate in the cytoplasm. fatty-acid--CoA ligase (ANTEISO15) (EC 6.2.1.3), encoded by HK47_RS25325 or WP_004150815.1 or WP_002910904.1.
- ATP + CoA + Fatty acid (Anteiso-C17:0) <-> fa12coa,Anteiso-C17:0 CoA Anteisoheptadecanoyl-CoA + AMP + Diphosphate in the cytoplasm. fatty-acid--CoA ligase (ANTEISO17) (EC 6.2.1.3), encoded by HK47_RS25325 or WP_004150815.1 or WP_002910904.1.
- ATP + CoA + Fatty acid (Iso-C14:0) <-> AMP + fa1coa,Iso-C14:0 CoA Isotetradecanoyl-CoA + Diphosphate in the cytoplasm. fatty-acid--CoA ligase (ISO14) (EC 6.2.1.3), encoded by WP_002910904.1 or HK47_RS25325 or WP_004150815.1.
- ATP + CoA + Fatty acid (Iso-C15:0) <-> AMP + fa3coa,Iso-C15:0 CoA Isopentadecanoyl-CoA + Diphosphate in the cytoplasm. fatty-acid--CoA ligase (ISO15) (EC 6.2.1.3), encoded by HK47_RS25325 or WP_004150815.1 or WP_002910904.1.
- ATP + CoA + Fatty acid (iso-C16:0) <-> AMP + fa6coa,Iso-C16:0 CoA Isohexadecanoyl-CoA + Diphosphate in the cytoplasm. fatty-acid--CoA ligase (ISO16) (EC 6.2.1.3), encoded by HK47_RS25325 or WP_004150815.1 or WP_002910904.1.
- ATP + CoA + Fatty acid (Iso-C17:0) <-> AMP + fa11coa, Iso-C17:0 CoA Isoheptadecanoyl-CoA + Diphosphate in the cytoplasm. fatty-acid--CoA ligase (ISO17) (EC 6.2.1.3), encoded by WP_002910904.1 or HK47_RS25325 or WP_004150815.1.
- Acetoacetyl-CoA + H+ + NADH <-> (S)-3-hydroxybutanoyl-CoA(4-) + NAD+ in the cytoplasm. 3-hydroxyacyl-CoA dehydrogenase (acetoacetyl-CoA) (EC 1.1.1.35), encoded by ((WP_071526697.1 or HK47_RS13655 or HK47_RS16405 or HK47_RS12865) and unknown gene) or WP_071526697.1 or HK47_RS13655 or HK47_RS16405 or HK47_RS12865.
- (S)-3-hydroxybutanoyl-CoA(4-) <-> crotonoyl-CoA(4-) + H2O in the cytoplasm. 3-hydroxyacyl-CoA dehydratase (3-hydroxybutanoyl-CoA) (EC 4.2.1.17), encoded by HK47_RS13655 or HK47_RS12865.
- 3-Oxohexanoyl-CoA + H+ + NADH <-> (S)-3-Hydroxyhexanoyl-CoA + NAD+ in the cytoplasm. 3-hydroxyacyl-CoA dehydrogenase (3-oxohexanoyl-CoA) (EC 1.1.1.35), encoded by (unknown gene and (HK47_RS12865 or HK47_RS16405 or WP_071526697.1 or HK47_RS13655)) or HK47_RS13655 or WP_071526697.1 or HK47_RS12865 or HK47_RS16405.
- 3-Oxooctanoyl-CoA + H+ + NADH <-> (S)-3-Hydroxyoctanoyl-CoA + NAD+ in the cytoplasm. 3-hydroxyacyl-CoA dehydrogenase (3-oxooctanoyl-CoA) (EC 1.1.1.35), encoded by ((HK47_RS13655 or WP_071526697.1 or HK47_RS12865 or HK47_RS16405) and unknown gene) or HK47_RS13655 or WP_071526697.1 or HK47_RS12865 or HK47_RS16405.
- 3-Oxodecanoyl-CoA + H+ + NADH <-> (S)-3-Hydroxydecanoyl-CoA + NAD+ in the cytoplasm. 3-hydroxyacyl-CoA dehydrogenase (3-oxodecanoyl-CoA) (EC 1.1.1.35), encoded by ((WP_071526697.1 or HK47_RS13655 or HK47_RS16405 or HK47_RS12865) and unknown gene) or HK47_RS16405 or HK47_RS12865 or HK47_RS13655 or WP_071526697.1.
- 3-Oxododecanoyl-CoA + H+ + NADH <-> (S)-3-Hydroxydodecanoyl-CoA + NAD+ in the cytoplasm. 3-hydroxyacyl-CoA dehydrogenase (3-oxododecanoyl-CoA) (EC 1.1.1.35), encoded by (unknown gene and (HK47_RS13655 or WP_071526697.1 or HK47_RS12865 or HK47_RS16405)) or HK47_RS16405 or HK47_RS12865 or HK47_RS13655 or WP_071526697.1.
- 3-Oxotetradecanoyl-CoA + H+ + NADH <-> (S)-3-Hydroxytetradecanoyl-CoA + NAD+ in the cytoplasm. 3-hydroxyacyl-CoA dehydrogenase (3-oxotetradecanoyl-CoA) (EC 1.1.1.35), encoded by ((WP_071526697.1 or HK47_RS13655 or HK47_RS16405 or HK47_RS12865) and unknown gene) or WP_071526697.1 or HK47_RS13655 or HK47_RS16405 or HK47_RS12865.
- 3-oxopalmitoyl-CoA(4-) + H+ + NADH <-> (S)-3-Hydroxyhexadecanoyl-CoA + NAD+ in the cytoplasm. 3-hydroxyacyl-CoA dehydrogenase (3-oxohexadecanoyl-CoA) (EC 1.1.1.35), encoded by (unknown gene and (HK47_RS12865 or HK47_RS16405 or HK47_RS13655 or WP_071526697.1)) or HK47_RS13655 or WP_071526697.1 or HK47_RS16405 or HK47_RS12865.
- (3S)-3-Hydroxyadipyl-CoA + NAD+ -> H+ + NADH + 3-Oxoadipyl-CoA in the cytoplasm. 3-hydroxyadipyl-CoA dehydrogenase (NADH) (EC 1.1.1.35), encoded by (unknown gene and (HK47_RS12865 or HK47_RS16405 or HK47_RS13655 or WP_071526697.1)) or HK47_RS13655 or WP_071526697.1 or HK47_RS16405 or HK47_RS12865.
- docosanoylcoa + H2O <-> CoA + Behenic acid + H+ in the cytoplasm. Palmitoyl Coenzyme A Hydrolase, encoded by HK47_RS02460 or WP_004151123.1.
- H2O + tetracosanoyl-CoA (n-C24:0CoA) <-> CoA + H+ + lignocerate in the cytoplasm. Palmitoyl Coenzyme A Hydrolase (EC 3.1.2.2), encoded by WP_004151123.1 or HK47_RS02460.
- H2O + nervonyl coenzyme A <-> CoA + H+ + nervonate in the cytoplasm. RE3237, encoded by WP_004151123.1 or HK47_RS02460.
- 11-cis-eicosenoyl-CoA + H2O <-> Eicosenoic acid + CoA + H+ in the cytoplasm. RE3238, encoded by HK47_RS02460 or WP_004151123.1.
- cis-13-docosenoyl-CoA + H2O <-> CoA + docosenoic acid (C22:1) + H+ in the cytoplasm. RE3239, encoded by WP_004151123.1 or HK47_RS02460.